Cardiolipin Biosynthesis CL(16:0/18:0/22:5(4Z,7Z,10Z,13Z,16Z)/22:5(7Z,10Z,13Z,16Z,19Z)) (SMP0068589, PW069602)

Organism: Mus musculus
Category: Metabolic

Summary
Cardiolipin (CL) is an important component of the inner mitochondrial membrane where it constitutes about 20% of the total lipid composition. It is essential for the optimal function of numerous enzymes that are involved in mitochondrial energy metabolism (Wikipedia). Cardiolipin biosynthesis occurs mainly in the mitochondria, but there also exists an alternative synthesis route for CDP-diacylglycerol that takes place in the endoplasmic reticulum. This second route may supplement this pathway. All membrane-localized enzymes are coloured dark green in the image. First, dihydroxyacetone phosphate (or glycerone phosphate) from glycolysis is used by the cytosolic enzyme glycerol-3-phosphate dehydrogenase [NAD(+)] to synthesize sn-glycerol 3-phosphate. Second, the mitochondrial outer membrane enzyme glycerol-3-phosphate acyltransferase esterifies an acyl-group to the sn-1 position of sn-glycerol 3-phosphate to form 1-acyl-sn-glycerol 3-phosphate (lysophosphatidic acid or LPA). Third, the enzyme 1-acyl-sn-glycerol-3-phosphate acyltransferase converts LPA into phosphatidic acid (PA or 1,2-diacyl-sn-glycerol 3-phosphate) by esterifying an acyl-group to the sn-2 position of the glycerol backbone. PA is then transferred to the inner mitochondrial membrane to continue cardiolipin synthesis. Fourth, magnesium-dependent phosphatidate cytidylyltransferase catalyzes the conversion of PA into CDP-diacylglycerol. Fifth, CDP-diacylglycerol--glycerol-3-phosphate 3-phosphatidyltransferase synthesizes phosphatidylglycerophosphate (PGP). Sixth, phosphatidylglycerophosphatase and protein-tyrosine phosphatase dephosphorylates PGP to form phosphatidylglycerol (PG). Last, cardiolipin synthase catalyzes the synthesis of cardiolipin by transferring a phosphatidyl group from a second CDP-diacylglycerol to PG. It requires a divalent metal cation cofactor.

Reactions
1. NADH + Dihydroxyacetone phosphate + Hydrogen Ion => NAD + Glycerol 3-phosphate; catalysed by Glycerol-3-phosphate dehydrogenase [NAD(+)], cytoplasmic (Gpd1)
2. Palmityl-CoA + Glycerol 3-phosphate => Coenzyme A + LPA(16:0/0:0); catalysed by Glycerol-3-phosphate acyltransferase 1, mitochondrial (Gpam)
3. Stearoyl-CoA + LPA(16:0/0:0) => Coenzyme A + PA(16:0/18:0); catalysed by 1-acyl-sn-glycerol-3-phosphate acyltransferase epsilon (Agpat5)
4. Transport: PA(16:0/18:0) [Mitochondrial Outer Membrane] => PA(16:0/18:0) [Mitochondrial Inner Membrane]
5. Cytidine triphosphate + PA(16:0/18:0) => CDP-DG(16:0/18:0) + Pyrophosphate; catalysed by Phosphatidate cytidylyltransferase 2 (Cds2); EC 2.7.7.41
6. CDP-DG(16:0/18:0) + Glycerol 3-phosphate => Cytidine monophosphate + PGP(16:0/18:0); catalysed by CDP-diacylglycerol--glycerol-3-phosphate 3-phosphatidyltransferase, mitochondrial (Pgs1); EC 2.7.8.5
7. Water + PGP(16:0/18:0) => PG(16:0/18:0) + Phosphate; catalysed by Phosphatidylglycerophosphatase and protein-tyrosine phosphatase 1 (Ptpmt1)
8. PG(16:0/18:0) + CDP-DG(22:5(4Z,7Z,10Z,13Z,16Z)/22:5(7Z,10Z,13Z,16Z,19Z)) => Cytidine monophosphate + CL(16:0/18:0/22:5(4Z,7Z,10Z,13Z,16Z)/22:5(7Z,10Z,13Z,16Z,19Z)); catalysed by Cardiolipin synthase (CMP-forming) (Crls1)

Linked pathways
Glycolysis via Dihydroxyacetone phosphate

Proteins
Glycerol-3-phosphate acyltransferase 1, mitochondrial (Gpam, Q61586); Phosphatidylglycerophosphatase and protein-tyrosine phosphatase 1 (Ptpmt1, Q66GT5); CDP-diacylglycerol--glycerol-3-phosphate 3-phosphatidyltransferase, mitochondrial (Pgs1, Q8BHF7); Phosphatidate cytidylyltransferase 2 (Cds2, Q99L43); 1-acyl-sn-glycerol-3-phosphate acyltransferase epsilon (Agpat5, Q9D1E8); Cardiolipin synthase (CMP-forming) (Crls1, Q80ZM8); Glycerol-3-phosphate dehydrogenase [NAD(+)], cytoplasmic (Gpd1, P13707)

Metabolites
CDP-DG(16:0/18:0); CDP-DG(22:5(4Z,7Z,10Z,13Z,16Z)/22:5(7Z,10Z,13Z,16Z,19Z)); CL(16:0/18:0/22:5(4Z,7Z,10Z,13Z,16Z)/22:5(7Z,10Z,13Z,16Z,19Z)); Coenzyme A; Cytidine monophosphate; Cytidine triphosphate; Dihydroxyacetone phosphate; Glycerol 3-phosphate; Hydrogen Ion; LPA(16:0/0:0); NAD; NADH; PA(16:0/18:0); PG(16:0/18:0); PGP(16:0/18:0); Palmityl-CoA; Phosphate; Pyrophosphate; Stearoyl-CoA; Water